# Cardiolipin Biosynthesis CL(18:1(9Z)/20:5(5Z,8Z,11Z,14Z,17Z)/20:4(5Z,8Z,11Z,14Z)/18:2(9Z,12Z)) (SMP0215846)

Organism: Homo sapiens
Category: Metabolite Pathway / Metabolic

## Summary
Cardiolipin (CL) is an important component of the inner mitochondrial membrane where it constitutes about 20% of the total lipid composition. It is essential for the optimal function of numerous enzymes that are involved in mitochondrial energy metabolism (Wikipedia). Cardiolipin biosynthesis occurs mainly in the mitochondria, but there also exists an alternative synthesis route for CDP-diacylglycerol that takes place in the endoplasmic reticulum. This second route may supplement this pathway. All membrane-localized enzymes are coloured dark green in the image. First, dihydroxyacetone phosphate (or glycerone phosphate) from glycolysis is used by the cytosolic enzyme glycerol-3-phosphate dehydrogenase [NAD(+)] to synthesize sn-glycerol 3-phosphate. Second, the mitochondrial outer membrane enzyme glycerol-3-phosphate acyltransferase esterifies an acyl-group to the sn-1 position of sn-glycerol 3-phosphate to form 1-acyl-sn-glycerol 3-phosphate (lysophosphatidic acid or LPA). Third, the enzyme 1-acyl-sn-glycerol-3-phosphate acyltransferase converts LPA into phosphatidic acid (PA or 1,2-diacyl-sn-glycerol 3-phosphate) by esterifying an acyl-group to the sn-2 position of the glycerol backbone. PA is then transferred to the inner mitochondrial membrane to continue cardiolipin synthesis. Fourth, magnesium-dependent phosphatidate cytidylyltransferase catalyzes the conversion of PA into CDP-diacylglycerol. Fifth, CDP-diacylglycerol--glycerol-3-phosphate 3-phosphatidyltransferase synthesizes phosphatidylglycerophosphate (PGP). Sixth, phosphatidylglycerophosphatase and protein-tyrosine phosphatase dephosphorylates PGP to form phosphatidylglycerol (PG). Last, cardiolipin synthase catalyzes the synthesis of cardiolipin by transferring a phosphatidyl group from a second CDP-diacylglycerol to PG. It requires a divalent metal cation cofactor.

## Reactions among these elements
1. Dihydroxyacetone phosphate + NADH => Glycerol 3-phosphate + NAD; catalyst: Glycerol-3-phosphate dehydrogenase [NAD(+)], cytoplasmic (GPD1)
2. CDP-DG(18:1(9Z)/20:5(5Z,8Z,11Z,14Z,17Z)) + Glycerol 3-phosphate => PGP(18:1(9Z)/20:5(5Z,8Z,11Z,14Z,17Z)) + Cytidine monophosphate; catalyst: CDP-diacylglycerol--glycerol-3-phosphate 3-phosphatidyltransferase, mitochondrial
3. Oleoyl-CoA + Glycerol 3-phosphate => Coenzyme A + LysoPA(18:1(9Z)/0:0); catalyst: Glycerol-3-phosphate acyltransferase (GPAM), glycerol-3-phosphate acyltransferase
4. LysoPA(18:1(9Z)/0:0) + Eicosapentaenoyl-CoA => Coenzyme A + PA(18:1(9Z)/20:5(5Z,8Z,11Z,14Z,17Z)); catalyst: 1-Acyl-sn-glycerol-3-phosphate acyltransferase epsilon

## Proteins
Glycerol-3-phosphate dehydrogenase [NAD(+)], cytoplasmic (GPD1, P21695); 1-Acyl-sn-glycerol-3-phosphate acyltransferase epsilon (AGPAT5, Q9NUQ2); Phosphatidate cytidylyltransferase 2 (CDS2, O95674); CDP-diacylglycerol--glycerol-3-phosphate 3-phosphatidyltransferase, mitochondrial (PGS1, Q32NB8); Phosphatidylglycerophosphatase and protein-tyrosine phosphatase 1 (PTPMT1, Q8WUK0); Cardiolipin synthase (CRLS1, Q9UJA2); Glycerol-3-phosphate acyltransferase

## Genes in the diagram
GPAM

## Metabolites
CDP-DG(18:1(9Z)/20:5(5Z,8Z,11Z,14Z,17Z)); CDP-DG(20:4(5Z,8Z,11Z,14Z)/18:2(9Z,12Z)); Coenzyme A; Cytidine monophosphate; Cytidine triphosphate; Dihydroxyacetone phosphate; Eicosapentaenoyl-CoA; Glycerol 3-phosphate; Hydrogen Ion; LysoPA(18:1(9Z)/0:0); NAD; NADH; Oleoyl-CoA; PA(18:1(9Z)/20:5(5Z,8Z,11Z,14Z,17Z)); PG(16:0/16:0); PGP(18:1(9Z)/20:5(5Z,8Z,11Z,14Z,17Z)); Phosphate; Pyrophosphate; Water

## References
PMID 16678169, PMID 21173190, PMID 22409430, PMID 18238778, PMID 16460752, PMID 24549054, PMID 7772607, PMID 14702039, PMID 17974005